One subsystem of blankName (saracardoso/Metabolic_Models), a genome-scale metabolic model of Homo sapiens: 118 reactions and 107 genes.

1. MAR00931, EC 1.14.14.1
   arachidonate + H+ + NADPH + O2 → 7-HETE + H2O + NADP+  (cytosol)
   Genes: CYP3A43 or CYP2D6 or CYP3A5 or CYP2C18 or CYP2E1 or CYP2J2 or CYP19A1 or CYP1B1 or CYP2C9 or CYP2C8 or CYP1A1 or CYP1A2 or CYP4B1 or CYP2U1 or CYP3A4 or CYP3A7 or CYP2C19 or CYP2S1 or CYP4F11 or CYP4Z1 or CYP4F12 or CYP4X1 or CYP4F8 or CYP2B6 or CYP2F1 or CYP2A13 or CYP2A7 or CYP2A6 or CYP3A7-CYP3A51P

2. MAR00932, EC 1.14.14.1
   arachidonate + H+ + NADPH + O2 → 8-HETE + H2O + NADP+  (cytosol)
   Genes: CYP3A43 or CYP2D6 or CYP3A5 or CYP2C18 or CYP2E1 or CYP2J2 or CYP19A1 or CYP1B1 or CYP2C9 or CYP2C8 or CYP1A1 or CYP1A2 or CYP4B1 or CYP2U1 or CYP3A4 or CYP3A7 or CYP2C19 or CYP2S1 or CYP4F11 or CYP4Z1 or CYP4F12 or CYP4X1 or CYP4F8 or CYP2B6 or CYP2F1 or CYP2A13 or CYP2A7 or CYP2A6 or CYP3A7-CYP3A51P

3. MAR00933, EC 1.14.14.1
   arachidonate + H+ + NADPH + O2 → 9-HETE + H2O + NADP+  (cytosol)
   Genes: CYP3A43 or CYP2D6 or CYP3A5 or CYP2C18 or CYP2E1 or CYP2J2 or CYP19A1 or CYP1B1 or CYP2C9 or CYP2C8 or CYP1A1 or CYP1A2 or CYP4B1 or CYP2U1 or CYP3A4 or CYP3A7 or CYP2C19 or CYP2S1 or CYP4F11 or CYP4Z1 or CYP4F12 or CYP4X1 or CYP4F8 or CYP2B6 or CYP2F1 or CYP2A13 or CYP2A7 or CYP2A6 or CYP3A7-CYP3A51P

4. MAR00934, EC 1.14.14.1
   arachidonate + H+ + NADPH + O2 → 10-HETE + H2O + NADP+  (cytosol)
   Genes: CYP3A43 or CYP2D6 or CYP3A5 or CYP2C18 or CYP2E1 or CYP2J2 or CYP19A1 or CYP1B1 or CYP2C9 or CYP2C8 or CYP1A1 or CYP1A2 or CYP4B1 or CYP2U1 or CYP3A4 or CYP3A7 or CYP2C19 or CYP2S1 or CYP4F11 or CYP4Z1 or CYP4F12 or CYP4X1 or CYP4F8 or CYP2B6 or CYP2F1 or CYP2A13 or CYP2A7 or CYP2A6 or CYP3A7-CYP3A51P Closed in the default model.

5. MAR00935, EC 1.14.14.1
   arachidonate + H+ + NADPH + O2 → 11-HETE + H2O + NADP+  (cytosol)
   Genes: CYP3A43 or CYP2D6 or CYP3A5 or CYP2C18 or CYP2E1 or CYP2J2 or CYP19A1 or CYP1B1 or CYP2C9 or CYP2C8 or CYP1A1 or CYP1A2 or CYP4B1 or CYP2U1 or CYP3A4 or CYP3A7 or CYP2C19 or CYP2S1 or CYP4F11 or CYP4Z1 or CYP4F12 or CYP4X1 or CYP4F8 or CYP2B6 or CYP2F1 or CYP2A13 or CYP2A7 or CYP2A6 or CYP3A7-CYP3A51P

6. MAR00936, EC 1.14.14.1
   arachidonate + H+ + NADPH + O2 → 13-HETE + H2O + NADP+  (cytosol)
   Genes: CYP3A43 or CYP2D6 or CYP3A5 or CYP2C18 or CYP2E1 or CYP2J2 or CYP19A1 or CYP1B1 or CYP2C9 or CYP2C8 or CYP1A1 or CYP1A2 or CYP4B1 or CYP2U1 or CYP3A4 or CYP3A7 or CYP2C19 or CYP2S1 or CYP4F11 or CYP4Z1 or CYP4F12 or CYP4X1 or CYP4F8 or CYP2B6 or CYP2F1 or CYP2A13 or CYP2A7 or CYP2A6 or CYP3A7-CYP3A51P

7. MAR00937, EC 1.14.14.1
   arachidonate + H+ + NADPH + O2 → 16(R)-HETE + H2O + NADP+  (cytosol)
   Genes: CYP3A43 or CYP2D6 or CYP3A5 or CYP2C18 or CYP2E1 or CYP2J2 or CYP19A1 or CYP1B1 or CYP2C9 or CYP2C8 or CYP1A1 or CYP1A2 or CYP4B1 or CYP2U1 or CYP3A4 or CYP3A7 or CYP2C19 or CYP2S1 or CYP4F11 or CYP4Z1 or CYP4F12 or CYP4X1 or CYP4F8 or CYP2B6 or CYP2F1 or CYP2A13 or CYP2A7 or CYP2A6

8. MAR00938, EC 1.14.14.1
   arachidonate + H+ + NADPH + O2 → 17-HETE + H2O + NADP+  (cytosol)
   Genes: CYP3A43 or CYP2D6 or CYP3A5 or CYP2C18 or CYP2E1 or CYP2J2 or CYP19A1 or CYP1B1 or CYP2C9 or CYP2C8 or CYP1A1 or CYP1A2 or CYP4B1 or CYP2U1 or CYP3A4 or CYP3A7 or CYP2C19 or CYP2S1 or CYP4F11 or CYP4Z1 or CYP4F12 or CYP4X1 or CYP4F8 or CYP2B6 or CYP2F1 or CYP2A13 or CYP2A7 or CYP2A6 or CYP3A7-CYP3A51P

9. MAR00939, EC 1.14.14.1
   arachidonate + H+ + NADPH + O2 → 18-HETE + H2O + NADP+  (cytosol)
   Genes: CYP3A43 or CYP2D6 or CYP3A5 or CYP2C18 or CYP2E1 or CYP2J2 or CYP19A1 or CYP1B1 or CYP2C9 or CYP2C8 or CYP1A1 or CYP1A2 or CYP4B1 or CYP2U1 or CYP3A4 or CYP3A7 or CYP2C19 or CYP2S1 or CYP4F11 or CYP4Z1 or CYP4F12 or CYP4X1 or CYP4F8 or CYP2B6 or CYP2F1 or CYP2A13 or CYP2A7 or CYP2A6 or CYP3A7-CYP3A51P

10. MAR00940, EC 1.14.14.1
   arachidonate + H+ + NADPH + O2 → 19(S)-HETE + H2O + NADP+  (cytosol)
   Genes: CYP3A43 or CYP2D6 or CYP3A5 or CYP2C18 or CYP2E1 or CYP2J2 or CYP19A1 or CYP1B1 or CYP2C9 or CYP2C8 or CYP1A1 or CYP1A2 or CYP4B1 or CYP2U1 or CYP3A4 or CYP3A7 or CYP2C19 or CYP2S1 or CYP4F11 or CYP4Z1 or CYP4F12 or CYP4X1 or CYP4F8 or CYP2B6 or CYP2F1 or CYP2A13 or CYP2A7 or CYP2A6

11. MAR00941, EC 1.14.15.3
   arachidonate + H+ + NADPH + O2 → 20-hydroxy-arachidonate + H2O + NADP+  (cytosol)
   Genes: CYP4A22 or CYP4A11 Closed in the default model.

12. MAR00942, EC 1.14.14.1
   arachidonate + H+ + NADPH + O2 → 5,6-EET + H2O + NADP+  (cytosol)
   Genes: CYP3A43 or CYP2D6 or CYP3A5 or CYP2C18 or CYP2E1 or CYP2J2 or CYP19A1 or CYP1B1 or CYP2C9 or CYP2C8 or CYP1A1 or CYP1A2 or CYP4B1 or CYP2U1 or CYP3A4 or CYP3A7 or CYP2C19 or CYP2S1 or CYP4F11 or CYP4Z1 or CYP4F12 or CYP4X1 or CYP4F8 or CYP2B6 or CYP2F1 or CYP2A13 or CYP2A7 or CYP2A6 Closed in the default model.

13. MAR00945, EC 3.3.2.9, 3.3.2.10
   5,6-EET + H2O → 5,6-DHET  (cytosol)
   Genes: EPHX2 or EPHX1

14. MAR00943, EC 1.14.14.1
   arachidonate + FADH2 + O2 → 5,6-EET + FAD + H2O  (cytosol)
   Genes: CYP3A43 or CYP2D6 or CYP3A5 or CYP2C18 or CYP2E1 or CYP2J2 or CYP19A1 or CYP1B1 or CYP2C9 or CYP2C8 or CYP1A1 or CYP1A2 or CYP4B1 or CYP2U1 or CYP3A4 or CYP3A7 or CYP2C19 or CYP2S1 or CYP4F11 or CYP4Z1 or CYP4F12 or CYP4X1 or CYP4F8 or CYP2B6 or CYP2F1 or CYP2A13 or CYP2A7 or CYP2A6 or CYP3A7-CYP3A51P
   Evidence: PMID 8651708 Closed in the default model.

15. MAR00944, EC 1.14.14.1
   arachidonate + FADH2 + O2 → 5,6-EET + FAD + H2O  (endoplasmic reticulum)
   Genes: CYP3A43 or CYP2D6 or CYP3A5 or CYP2C18 or CYP2E1 or CYP2J2 or CYP19A1 or CYP1B1 or CYP2C9 or CYP2C8 or CYP1A1 or CYP1A2 or CYP4B1 or CYP2U1 or CYP3A4 or CYP3A7 or CYP2C19 or CYP2S1 or CYP4F11 or CYP4Z1 or CYP4F12 or CYP4X1 or CYP4F8 or CYP2B6 or CYP2F1 or CYP2A13 or CYP2A7 or CYP2A6 or CYP3A7-CYP3A51P
   Evidence: PMID 8651708

16. MAR00946, EC 1.14.14.1
   arachidonate + H+ + NADPH + O2 → 8,9-EET + H2O + NADP+  (cytosol)
   Genes: CYP3A43 or CYP2D6 or CYP3A5 or CYP2C18 or CYP2E1 or CYP2J2 or CYP19A1 or CYP1B1 or CYP2C9 or CYP2C8 or CYP1A1 or CYP1A2 or CYP4B1 or CYP2U1 or CYP3A4 or CYP3A7 or CYP2C19 or CYP2S1 or CYP4F11 or CYP4Z1 or CYP4F12 or CYP4X1 or CYP4F8 or CYP2B6 or CYP2F1 or CYP2A13 or CYP2A7 or CYP2A6 Closed in the default model.

17. MAR00949, EC 3.3.2.9, 3.3.2.10
   8,9-EET + H2O → 8,9-DHET  (cytosol)
   Genes: EPHX2 or EPHX1

18. MAR00947, EC 1.14.14.1
   arachidonate + FADH2 + O2 → 8,9-EET + FAD + H2O  (cytosol)
   Genes: CYP3A43 or CYP2D6 or CYP3A5 or CYP2C18 or CYP2E1 or CYP2J2 or CYP19A1 or CYP1B1 or CYP2C9 or CYP2C8 or CYP1A1 or CYP1A2 or CYP4B1 or CYP2U1 or CYP3A4 or CYP3A7 or CYP2C19 or CYP2S1 or CYP4F11 or CYP4Z1 or CYP4F12 or CYP4X1 or CYP4F8 or CYP2B6 or CYP2F1 or CYP2A13 or CYP2A7 or CYP2A6 or CYP3A7-CYP3A51P
   Evidence: PMID 8651708 Closed in the default model.

19. MAR00948, EC 1.14.14.1
   arachidonate + FADH2 + O2 → 8,9-EET + FAD + H2O  (endoplasmic reticulum)
   Genes: CYP3A43 or CYP2D6 or CYP3A5 or CYP2C18 or CYP2E1 or CYP2J2 or CYP19A1 or CYP1B1 or CYP2C9 or CYP2C8 or CYP1A1 or CYP1A2 or CYP4B1 or CYP2U1 or CYP3A4 or CYP3A7 or CYP2C19 or CYP2S1 or CYP4F11 or CYP4Z1 or CYP4F12 or CYP4X1 or CYP4F8 or CYP2B6 or CYP2F1 or CYP2A13 or CYP2A7 or CYP2A6 or CYP3A7-CYP3A51P
   Evidence: PMID 8651708

20. MAR00950, EC 1.14.14.1
   arachidonate + H+ + NADPH + O2 → 11,12-EET + H2O + NADP+  (cytosol)
   Genes: CYP3A43 or CYP2D6 or CYP3A5 or CYP2C18 or CYP2E1 or CYP2J2 or CYP19A1 or CYP1B1 or CYP2C9 or CYP2C8 or CYP1A1 or CYP1A2 or CYP4B1 or CYP2U1 or CYP3A4 or CYP3A7 or CYP2C19 or CYP2S1 or CYP4F11 or CYP4Z1 or CYP4F12 or CYP4X1 or CYP4F8 or CYP2B6 or CYP2F1 or CYP2A13 or CYP2A7 or CYP2A6 Closed in the default model.

21. MAR00953, EC 3.3.2.9, 3.3.2.10
   11,12-EET + H2O → 11,12-DHET  (cytosol)
   Genes: EPHX2 or EPHX1

22. MAR01065, EC 1.1.1.35, 1.3.3.6, 2.3.1.154, 2.3.1.16, 3.1.2.2, 4.2.1.17, 5.1.99.4, 6.2.1.-
   11,12-EET + ATP + CoA + 2 H2O + NAD+ + O2 → 9,10-epoxy-(6Z,12Z)-octadecadienoic acid + acetyl-CoA + AMP + H2O2 + NADH + PPi  (cytosol)
   Genes: ACAA1 or HSD17B10 or HADHA or ACOX3 or ACOT7 or ACOT8 or ACOT2 or ECHS1 or SLC27A1 or HSD17B4 or BAAT or HADHB or HADH or SLC27A2 or SLC27A3 or AASDH or ACOX1 or ACSF2 or SLC27A4 or ACAA2 or ACSF3 or ACOT4 or ACOT1 or AMACR

23. MAR01066, EC 1.1.1.35, 1.3.3.6, 2.3.1.154, 2.3.1.16, 3.1.2.2, 4.2.1.17, 5.1.99.4, 6.2.1.-
   9,10-epoxy-(6Z,12Z)-octadecadienoic acid + ATP + CoA + 2 H2O + NAD+ + O2 → 7,8-epoxy-(4Z,10Z)-hexadecadienoic acid + acetyl-CoA + AMP + 2 H+ + H2O2 + NADH + PPi  (cytosol)
   Genes: ACAA1 or HSD17B10 or HADHA or ACOX3 or ACOT7 or ACOT8 or ACOT2 or ECHS1 or SLC27A1 or HSD17B4 or BAAT or HADHB or HADH or SLC27A2 or SLC27A3 or AASDH or ACOX1 or ACSF2 or SLC27A4 or ACAA2 or ACSF3 or ACOT4 or ACOT1 or AMACR

24. MAR01067, EC 1.1.1.35, 1.3.3.6, 2.3.1.154, 2.3.1.16, 3.1.2.2, 4.2.1.17, 5.1.99.4, 6.2.1.-
   7,8-epoxy-(4Z,10Z)-hexadecadienoic acid + ATP + CoA + 2 H2O + NAD+ + O2 → 5,6-epoxy-(8Z)-tetradecenoic acid + acetyl-CoA + AMP + H2O2 + NADH + PPi  (cytosol)
   Genes: ACAA1 or HSD17B10 or HADHA or ACOX3 or ACOT7 or ACOT8 or ACOT2 or ECHS1 or SLC27A1 or HSD17B4 or BAAT or HADHB or HADH or SLC27A2 or SLC27A3 or AASDH or ACOX1 or ACSF2 or SLC27A4 or ACAA2 or ACSF3 or ACOT4 or ACOT1 or AMACR

25. MAR00951, EC 1.14.14.1
   arachidonate + FADH2 + O2 → 11,12-EET + FAD + H2O  (cytosol)
   Genes: CYP3A43 or CYP2D6 or CYP3A5 or CYP2C18 or CYP2E1 or CYP2J2 or CYP19A1 or CYP1B1 or CYP2C9 or CYP2C8 or CYP1A1 or CYP1A2 or CYP4B1 or CYP2U1 or CYP3A4 or CYP3A7 or CYP2C19 or CYP2S1 or CYP4F11 or CYP4Z1 or CYP4F12 or CYP4X1 or CYP4F8 or CYP2B6 or CYP2F1 or CYP2A13 or CYP2A7 or CYP2A6 or CYP3A7-CYP3A51P
   Evidence: PMID 8651708 Closed in the default model.

26. MAR00954, EC 1.14.14.1
   arachidonate + H+ + NADPH + O2 → 14,15-EET + H2O + NADP+  (cytosol)
   Genes: CYP3A43 or CYP2D6 or CYP3A5 or CYP2C18 or CYP2E1 or CYP2J2 or CYP19A1 or CYP1B1 or CYP2C9 or CYP2C8 or CYP1A1 or CYP1A2 or CYP4B1 or CYP2U1 or CYP3A4 or CYP3A7 or CYP2C19 or CYP2S1 or CYP4F11 or CYP4Z1 or CYP4F12 or CYP4X1 or CYP4F8 or CYP2B6 or CYP2F1 or CYP2A13 or CYP2A7 or CYP2A6 Closed in the default model.

27. MAR00957, EC 3.3.2.9, 3.3.2.10
   14,15-EET + H2O → 14,15-DHET  (cytosol)
   Genes: EPHX2 or EPHX1

28. MAR01068, EC 1.1.1.35, 1.3.3.6, 2.3.1.154, 2.3.1.16, 3.1.2.2, 4.2.1.17, 5.1.99.4, 6.2.1.-
   14,15-EET + ATP + CoA + 2 H2O + NAD+ + O2 → 12,13-epoxy-(6Z,9Z)-octadecadienoic acid + acetyl-CoA + AMP + H2O2 + NADH + PPi  (cytosol)
   Genes: ACAA1 or HSD17B10 or HADHA or ACOX3 or ACOT7 or ACOT8 or ACOT2 or ECHS1 or SLC27A1 or HSD17B4 or BAAT or HADHB or HADH or SLC27A2 or SLC27A3 or AASDH or ACOX1 or ACSF2 or SLC27A4 or ACAA2 or ACSF3 or ACOT4 or ACOT1 or AMACR

29. MAR01069, EC 1.1.1.35, 1.3.3.6, 2.3.1.154, 2.3.1.16, 3.1.2.2, 4.2.1.17, 5.1.99.4, 6.2.1.-
   12,13-epoxy-(6Z,9Z)-octadecadienoic acid + ATP + CoA + 2 H2O + NAD+ + O2 → 10,11-epoxy-(4Z,7Z)-hexadecadienoic acid + acetyl-CoA + AMP + 2 H+ + H2O2 + NADH + PPi  (cytosol)
   Genes: ACAA1 or HSD17B10 or HADHA or ACOX3 or ACOT7 or ACOT8 or ACOT2 or ECHS1 or SLC27A1 or HSD17B4 or BAAT or HADHB or HADH or SLC27A2 or SLC27A3 or AASDH or ACOX1 or ACSF2 or SLC27A4 or ACAA2 or ACSF3 or ACOT4 or ACOT1 or AMACR

30. MAR01070, EC 1.1.1.35, 1.3.3.6, 2.3.1.154, 2.3.1.16, 3.1.2.2, 4.2.1.17, 5.1.99.4, 6.2.1.-
   10,11-epoxy-(4Z,7Z)-hexadecadienoic acid + ATP + CoA + H+ + 2 H2O + NAD+ + O2 → 8,9-epoxy-(5Z)-tetradecenoic acid + acetyl-CoA + AMP + H2O2 + NADH + PPi  (cytosol)
   Genes: ACAA1 or HSD17B10 or HADHA or ACOX3 or ACOT7 or ACOT8 or ACOT2 or ECHS1 or SLC27A1 or HSD17B4 or BAAT or HADHB or HADH or SLC27A2 or SLC27A3 or AASDH or ACOX1 or ACSF2 or SLC27A4 or ACAA2 or ACSF3 or ACOT4 or ACOT1 or AMACR

31. MAR00955, EC 1.14.14.1
   arachidonate + FADH2 + O2 → 14,15-EET + FAD + H2O  (cytosol)
   Genes: CYP3A43 or CYP2D6 or CYP3A5 or CYP2C18 or CYP2E1 or CYP2J2 or CYP19A1 or CYP1B1 or CYP2C9 or CYP2C8 or CYP1A1 or CYP1A2 or CYP4B1 or CYP2U1 or CYP3A4 or CYP3A7 or CYP2C19 or CYP2S1 or CYP4F11 or CYP4Z1 or CYP4F12 or CYP4X1 or CYP4F8 or CYP2B6 or CYP2F1 or CYP2A13 or CYP2A7 or CYP2A6 or CYP3A7-CYP3A51P
   Evidence: PMID 8651708 Closed in the default model.

32. MAR00956, EC 1.14.14.1
   arachidonate + FADH2 + O2 → 14,15-EET + FAD + H2O  (endoplasmic reticulum)
   Genes: CYP3A43 or CYP2D6 or CYP3A5 or CYP2C18 or CYP2E1 or CYP2J2 or CYP19A1 or CYP1B1 or CYP2C9 or CYP2C8 or CYP1A1 or CYP1A2 or CYP4B1 or CYP2U1 or CYP3A4 or CYP3A7 or CYP2C19 or CYP2S1 or CYP4F11 or CYP4Z1 or CYP4F12 or CYP4X1 or CYP4F8 or CYP2B6 or CYP2F1 or CYP2A13 or CYP2A7 or CYP2A6 or CYP3A7-CYP3A51P
   Evidence: PMID 8651708

33. MAR00958, EC 1.13.11.34
   arachidonate + O2 → 5(S)-HPETE  (cytosol)
   Genes: ALOX5
   Evidence: PMID 3118366, 3164719, 3006030

34. MAR00959, EC 1.13.11.34
   5(S)-HPETE → H2O + leukotriene A4  (cytosol)
   Genes: ALOX5
   Evidence: PMID 3164719, 3118366, 3006030

35. MAR00960, EC 1.11.1.9
   5(S)-HPETE + 2 GSH → 5(S)-HETE + GSSG + H2O  (cytosol)
   Genes: GPX7 or PRDX6 or GPX8 or GPX4 or GPX2 or GPX6 or GPX3 or GPX5 or GPX1 Closed in the default model.

36. MAR00961, EC 1.13.11.31
   5(S)-HETE + 2 H+ + O2 → H2O + leukotriene B4  (cytosol)
   Genes: ALOX12
   Evidence: PMID 1326548, 7929234 Closed in the default model.

37. Carbonyl Reductase (NADPH), EC 1.1.1.184
   leukotriene B4 + NADP+ ⇌ 5-oxo-12-HETE + H+ + NADPH  (cytosol)
   Genes: CBR1 or CBR3
   Evidence: PMID 1326548, 7929234

38. MAR00979
   5-oxo-12-HETE ⇌ 5-oxo-6-trans-LTB4  (cytosol)
   Evidence: PMID 1326548, 7929234

39. MAR00980, EC 1.1.1.184
   5,12-DiHETE + NADP+ ⇌ 5-oxo-12-HETE + H+ + NADPH  (cytosol)
   Genes: DHRS4 or CBR1 or CBR3
   Evidence: PMID 7929234, 1326548

40. Leukotriene-B4 20-Monooxygenase, EC 1.14.13.30
   H+ + leukotriene B4 + NADPH + O2 → 5,12,20-TriHETE + H2O + NADP+  (cytosol)
   Evidence: PMID 10224163, 2377602, 9837935

41. MAR00969, EC 1.14.13.30
   5(S)-HETE + H+ + NADPH + O2 → 20-hydroxy-5S-HETE + H2O + NADP+  (cytosol)
   Genes: CYP4F11 or CYP4F22 or CYP4F2 or CYP4F8 or CYP4F3
   Evidence: PMID 7929234, 1326548

42. MAR00971, EC 1.13.11.34
   5(S)-HETE + 2 H+ + O2 → 5,15-DiHETE + H2O  (cytosol)
   Genes: ALOX5
   Evidence: PMID 1326548, 7929234

43. MAR00973, EC 1.1.1.184
   5(S)-HETE + NADP+ ⇌ 5-oxo-ETE + H+ + NADPH  (cytosol)
   Genes: DHRS4 or CBR1 or CBR3
   Evidence: PMID 1326548, 7929234

44. MAR00976, EC 1.13.11.31
   5-oxo-ETE + 2 H+ + O2 → 5-oxo-12-HETE + H2O  (cytosol)
   Genes: ALOX12
   Evidence: PMID 7929234, 1326548 Closed in the default model.

45. Arachidonate 12-Lipoxygenase, EC 1.13.11.31
   2 5-oxo-ETE + O2 → 2 5-oxo-12-HETE  (cytosol)
   Genes: ALOX12
   Evidence: PMID 1326548, 7929234

46. MAR00963, EC 1.11.1.9
   5(S)-HPETE + 2 GSH → 5(S)-HETE + GSSG + H2O  (mitochondria)
   Genes: GPX7 or PRDX6 or GPX8 or GPX4 or GPX2 or GPX6 or GPX3 or GPX5 or GPX1

47. MAR00964, EC 1.13.11.31
   5(S)-HETE + 2 H+ + O2 → H2O + leukotriene B4  (mitochondria)
   Genes: ALOX12
   Evidence: PMID 1326548, 7929234

48. Carbonyl Reductase (NADPH), EC 1.1.1.184
   leukotriene B4 + NADP+ ⇌ H+ + NADPH + 5-oxo-12-HETE  (mitochondria)
   Genes: DHRS4
   Evidence: PMID 1326548, 7929234

49. Carbonyl Reductase (NADPH), EC 1.1.1.184
   5(S)-HETE + NADP+ ⇌ H+ + NADPH + 5-oxo-ETE  (mitochondria)
   Genes: DHRS4
   Evidence: PMID 1326548, 7929234

50. Arachidonate 12-Lipoxygenase, EC 1.13.11.31
   O2 + 2 5-oxo-ETE → 2 5-oxo-12-HETE  (mitochondria)
   Evidence: PMID 1326548, 7929234

51. MAR00967, EC 1.13.11.31
   5(S)-HETE + 2 H+ + O2 → H2O + leukotriene B4  (endoplasmic reticulum)
   Genes: ALOX12
   Evidence: PMID 1326548, 7929234 Closed in the default model.

52. MAR00981, EC 1.14.13.30
   5,12-DiHETE + H+ + NADPH + O2 → 5,12,20-TriHETE + H2O + NADP+  (cytosol)
   Genes: CYP4F11 or CYP4F22 or CYP4F2 or CYP4F8 or CYP4F3
   Evidence: PMID 9837935, 2377602, 10224163

53. MAR00983, EC 1.13.11.33
   arachidonate + O2 → 15(S)-HPETE  (cytosol)
   Genes: ALOX15 or ALOX15B Closed in the default model.

54. MAR00991, EC 1.14.14.1
   15(S)-HPETE ⇌ 15H-11,12-EETA  (cytosol)
   Genes: CYP3A43 or CYP2D6 or CYP3A5 or CYP2C18 or CYP2E1 or CYP2J2 or CYP19A1 or CYP1B1 or CYP2C9 or CYP2C8 or CYP1A1 or CYP1A2 or CYP4B1 or CYP2U1 or CYP3A4 or CYP3A7 or CYP2C19 or CYP2S1 or CYP4F11 or CYP4Z1 or CYP4F12 or CYP4X1 or CYP4F8 or CYP2B6 or CYP2F1 or CYP2A13 or CYP2A7 or CYP2A6

55. MAR00992, EC 1.14.14.1
   11,12,15-THETA ⇌ 15H-11,12-EETA + H2O  (cytosol)
   Genes: CYP3A43 or CYP2D6 or CYP3A5 or CYP2C18 or CYP2E1 or CYP2J2 or CYP19A1 or CYP1B1 or CYP2C9 or CYP2C8 or CYP1A1 or CYP1A2 or CYP4B1 or CYP2U1 or CYP3A4 or CYP3A7 or CYP2C19 or CYP2S1 or CYP4F11 or CYP4Z1 or CYP4F12 or CYP4X1 or CYP4F8 or CYP2B6 or CYP2F1 or CYP2A13 or CYP2A7 or CYP2A6

56. MAR00993, EC 1.14.14.1
   11h-14,15-EETA ⇌ 15(S)-HPETE  (cytosol)
   Genes: CYP3A43 or CYP2D6 or CYP3A5 or CYP2C18 or CYP2E1 or CYP2J2 or CYP19A1 or CYP1B1 or CYP2C9 or CYP2C8 or CYP1A1 or CYP1A2 or CYP4B1 or CYP2U1 or CYP3A4 or CYP3A7 or CYP2C19 or CYP2S1 or CYP4F11 or CYP4Z1 or CYP4F12 or CYP4X1 or CYP4F8 or CYP2B6 or CYP2F1 or CYP2A13 or CYP2A7 or CYP2A6

57. MAR01015, EC 1.13.11.34
   15(S)-HPETE + O2 → 5,6-epoxytetraene + H2O2  (cytosol)
   Genes: ALOX5
   Evidence: PMID 9870464, 11323741

58. MAR01020, EC 3.3.2.9, 3.3.2.10
   5,6-epoxytetraene + H2O ⇌ lipoxin B4  (cytosol)
   Genes: EPHX2 or EPHX1
   Evidence: PMID 11323741, 9870464

59. MAR01025, EC 3.3.2.9, 3.3.2.10
   5,6-epoxytetraene + H2O → lipoxin A4  (cytosol)
   Genes: EPHX2 or EPHX1
   Evidence: PMID 9870464, 11323741 Closed in the default model.

60. MAR00985, EC 1.13.11.33
   arachidonate + O2 → 15(S)-HPETE  (nucleus)
   Genes: ALOX15 or ALOX15B

61. MAR01011, EC 1.13.11.31
   14,15-DiHETE ⇌ 15(S)-HPETE  (nucleus)
   Genes: ALOX12
   Evidence: PMID 10224163

62. MAR01016, EC 1.13.11.34
   15(S)-HPETE + O2 → 5,6-epoxytetraene + H2O2  (nucleus)
   Genes: ALOX5
   Evidence: PMID 9870464, 11323741

63. MAR01021, EC 3.3.2.9, 3.3.2.10
   5,6-epoxytetraene + H2O ⇌ lipoxin B4  (nucleus)
   Genes: EPHX2 or EPHX1
   Evidence: PMID 11323741, 9870464

64. MAR01026, EC 3.3.2.9, 3.3.2.10
   5,6-epoxytetraene + H2O ⇌ lipoxin A4  (nucleus)
   Genes: EPHX2 or EPHX1
   Evidence: PMID 9870464, 11323741

65. MAR00986, EC 1.13.11.33
   arachidonate + O2 → 15(S)-HPETE  (endoplasmic reticulum)
   Genes: ALOX15 or ALOX15B

66. MAR01017, EC 1.13.11.34
   15(S)-HPETE + O2 → 5,6-epoxytetraene + H2O2  (endoplasmic reticulum)
   Genes: ALOX5
   Evidence: PMID 9870464, 11323741

67. MAR01022, EC 3.3.2.9, 3.3.2.10
   5,6-epoxytetraene + H2O ⇌ lipoxin B4  (endoplasmic reticulum)
   Genes: EPHX2 or EPHX1
   Evidence: PMID 11323741, 9870464

68. MAR01027, EC 3.3.2.9, 3.3.2.10
   5,6-epoxytetraene + H2O ⇌ lipoxin A4  (endoplasmic reticulum)
   Genes: EPHX2 or EPHX1
   Evidence: PMID 9870464, 11323741

69. MAR00994, EC 1.14.14.1
   11,14,15-THETA ⇌ 11h-14,15-EETA + H2O  (cytosol)
   Genes: CYP3A43 or CYP2D6 or CYP3A5 or CYP2C18 or CYP2E1 or CYP2J2 or CYP19A1 or CYP1B1 or CYP2C9 or CYP2C8 or CYP1A1 or CYP1A2 or CYP4B1 or CYP2U1 or CYP3A4 or CYP3A7 or CYP2C19 or CYP2S1 or CYP4F11 or CYP4Z1 or CYP4F12 or CYP4X1 or CYP4F8 or CYP2B6 or CYP2F1 or CYP2A13 or CYP2A7 or CYP2A6

70. MAR00995, EC 1.14.99.1
   arachidonate + H+ + NADPH + O2 → 15(R)-HETE + H2O + NADP+  (cytosol)
   Genes: PTGS2 or PTGS1

71. MAR00998, EC 1.13.11.34
   15(R)-HETE + O2 → (5S,6S)-epoxy-(15R)-hydroxy-ETE + H2O  (cytosol)
   Genes: ALOX5
   Evidence: PMID 11323741, 11323741, 9870464

72. MAR01002, EC 3.3.2.9, 3.3.2.10
   (5S,6S)-epoxy-(15R)-hydroxy-ETE + H2O ⇌ 15-epi-lipoxin A4  (cytosol)
   Genes: EPHX2 or EPHX1
   Evidence: PMID 11323741, 9870464, 11323741

73. MAR01006, EC 3.3.2.9, 3.3.2.10
   (5S,6S)-epoxy-(15R)-hydroxy-ETE + H2O ⇌ 15-epi-lipoxin B4  (cytosol)
   Genes: EPHX2 or EPHX1
   Evidence: PMID 11323741, 11323741, 9870464

74. MAR00997, EC 1.14.99.1
   arachidonate + H+ + NADPH + O2 → 15(R)-HETE + H2O + NADP+  (endoplasmic reticulum)
   Genes: PTGS2 or PTGS1

75. MAR01000, EC 1.13.11.34
   15(R)-HETE + O2 → (5S,6S)-epoxy-(15R)-hydroxy-ETE + H2O  (endoplasmic reticulum)
   Genes: ALOX5
   Evidence: PMID 11323741, 11323741, 9870464

76. MAR01004, EC 3.3.2.9, 3.3.2.10
   (5S,6S)-epoxy-(15R)-hydroxy-ETE + H2O ⇌ 15-epi-lipoxin A4  (endoplasmic reticulum)
   Genes: EPHX2 or EPHX1
   Evidence: PMID 11323741, 9870464, 11323741

77. MAR01008, EC 3.3.2.9, 3.3.2.10
   (5S,6S)-epoxy-(15R)-hydroxy-ETE + H2O ⇌ 15-epi-lipoxin B4  (endoplasmic reticulum)
   Genes: EPHX2 or EPHX1
   Evidence: PMID 11323741, 11323741, 9870464

78. MAR01010, EC 1.13.11.31
   14,15-DiHETE → 15(S)-HPETE  (cytosol)
   Genes: ALOX12
   Evidence: PMID 10224163 Closed in the default model.

79. MAR01013, EC 1.13.11.34
   14,15-DiHETE + 2 H+ + O2 → H2O + lipoxin B4  (cytosol)
   Genes: ALOX5
   Evidence: PMID 9870464, 11323741

80. MAR01014, EC 1.13.11.34
   14,15-DiHETE + 2 H+ + O2 → H2O + lipoxin B4  (nucleus)
   Genes: ALOX5
   Evidence: PMID 9870464, 11323741

81. MAR01029, EC 1.13.11.31
   arachidonate + O2 → 12(S)-HPETE  (cytosol)
   Genes: ALOX12 Closed in the default model.

82. MAR01037, EC 1.13.11.31
   12(S)-HPETE + 2 GSH → 12(S)-HETE + GSSG + H2O  (cytosol)
   Genes: ALOX12

83. MAR01040
   12(S)-HETE + NADP+ → 12-oxoETE + H+ + NADPH  (cytosol)

84. MAR01071, EC 1.14.13.30
   12(S)-HETE + H+ + NADPH + O2 → 12,20-diHETE + H2O + NADP+  (cytosol)
   Genes: CYP4F11 or CYP4F22 or CYP4F2 or CYP4F8 or CYP4F3
   Evidence: PMID 3040745

85. MAR01073, EC 1.13.11.31
   12(S)-HETE + 2 H+ + O2 → 11,12-dihydroxy-(5E,7E,9E,14Z)-eicosatetraenoate + H2O  (cytosol)
   Genes: ALOX12

86. MAR01074, EC 1.3.1.-
   12(S)-HETE + H+ + NADH ⇌ 12-hetre + NAD+  (cytosol)
   Genes: PTGR1 or HSD17B12 or TECRL

87. MAR01075, EC 1.13.11.34
   12(S)-HETE + 2 H+ + O2 → H2O + leukotriene B4  (cytosol)
   Genes: ALOX5
   Evidence: PMID 9837935, 2377602, 10224163

88. MAR01041, EC 5.4.4.-
   12(S)-HPETE ⇌ hepoxilin B3  (cytosol)

89. MAR01042
   H2O + hepoxilin B3 ⇌ trioxilin B3  (cytosol)

90. MAR01043, EC 1.11.1.9
   12(S)-HPETE ⇌ hepoxilin A3  (cytosol)
   Genes: GPX7 or PRDX6 or GPX8 or GPX4 or GPX2 or GPX6 or GPX3 or GPX5 or GPX1
   Evidence: PMID 9837935, 3942774, 2377602, 10224163

91. MAR01050, EC 2.5.1.18
   GSH + hepoxilin A3 ⇌ hepoxilin A3-c  (cytosol)
   Genes: MGST1 or GSTO2 or GSTP1 or MGST2 or GSTT2 or GSTZ1 or GSTT2B or GSTM1 or GSTM5 or GSTM3 or MGST3 or PTGES or GSTO1 or HPGDS or GSTM4 or GSTA4 or GSTA3 or GSTA5 or GSTK1 or GSTM2 or GSTA1 or GSTA2
   Evidence: PMID 9755286

92. MAR01055, EC 3.3.2.9, 3.3.2.10
   H2O + hepoxilin A3 ⇌ trioxilin A3  (cytosol)
   Genes: EPHX2 or EPHX1
   Evidence: PMID 3942774

93. MAR01059, EC 1.14.13.30
   H+ + hepoxilin A3 + NADPH + O2 → 20-OH-hepoxilin A3 + H2O + NADP+  (cytosol)
   Genes: CYP4F11 or CYP4F22 or CYP4F2 or CYP4F8 or CYP4F3
   Evidence: PMID 9837935, 2377602, 10224163

94. MAR01030, EC 1.13.11.31
   arachidonate + O2 → 12(S)-HPETE  (extracellular)
   Genes: ALOX12 Closed in the default model.

95. MAR01045, EC 1.11.1.9
   12(S)-HPETE ⇌ hepoxilin A3  (extracellular)
   Genes: GPX7 or PRDX6 or GPX8 or GPX4 or GPX2 or GPX6 or GPX3 or GPX5 or GPX1
   Evidence: PMID 9837935, 3942774, 2377602, 10224163

96. MAR01033, EC 1.13.11.31
   arachidonate + O2 → 12(S)-HPETE  (endoplasmic reticulum)
   Genes: ALOX12

97. MAR01039, EC 1.13.11.31
   12(S)-HPETE + 2 GSH → 12(S)-HETE + GSSG + H2O  (endoplasmic reticulum)
   Genes: ALOX12

98. MAR01072, EC 1.14.13.30
   12(S)-HETE + H+ + NADPH + O2 → 12,20-diHETE + H2O + NADP+  (endoplasmic reticulum)
   Genes: CYP4F11 or CYP4F22 or CYP4F2 or CYP4F8 or CYP4F3
   Evidence: PMID 3040745

99. MAR01077, EC 1.13.11.34
   12(S)-HETE + 2 H+ + O2 → H2O + leukotriene B4  (endoplasmic reticulum)
   Genes: ALOX5
   Evidence: PMID 9837935, 2377602, 10224163

100. MAR01049, EC 1.11.1.9
   12(S)-HPETE ⇌ hepoxilin A3  (endoplasmic reticulum)
   Genes: GPX7 or PRDX6 or GPX8 or GPX4 or GPX2 or GPX6 or GPX3 or GPX5 or GPX1
   Evidence: PMID 9837935, 3942774, 2377602, 10224163

101. MAR01057, EC 3.3.2.9, 3.3.2.10
   H2O + hepoxilin A3 ⇌ trioxilin A3  (endoplasmic reticulum)
   Genes: EPHX2 or EPHX1
   Evidence: PMID 3942774

102. MAR01061, EC 1.14.13.30
   H+ + hepoxilin A3 + NADPH + O2 → 20-OH-hepoxilin A3 + H2O + NADP+  (endoplasmic reticulum)
   Genes: CYP4F11 or CYP4F22 or CYP4F2 or CYP4F8 or CYP4F3
   Evidence: PMID 9837935, 2377602, 10224163

103. MAR01062, EC 1.13.11.31
   arachidonate + O2 → 8(S)-HPETE  (cytosol)
   Genes: ALOX12

104. MAR01063, EC 1.13.11.31
   8(S)-HPETE + 2 GSH → 8(S)-HETE + GSSG + H2O  (cytosol)
   Genes: ALOX12

105. MAR01064, EC 1.13.11.31
   arachidonate + O2 → (11R)-HPETE  (cytosol)
   Genes: ALOX12

106. MAR03015, EC 3.1.2.2, 3.1.2.22
   arachidonyl-CoA + H2O → arachidonate + CoA + H+  (peroxisome)
   Genes: ACOT7 or ACOT2 or PPT1 or BAAT or ACOT4 or ACOT1 or ACOT6 or PPT2 or EGFL8
   Evidence: PMID 10092594, 6151837 Closed in the default model.

107. MAR00987, EC 1.13.11.33
   arachidonate + O2 → 15(S)-HPETE  (peroxisome)
   Genes: ALOX15 or ALOX15B

108. MAR01018, EC 1.13.11.34
   15(S)-HPETE + O2 → 5,6-epoxytetraene + H2O2  (peroxisome)
   Genes: ALOX5
   Evidence: PMID 9870464, 11323741

109. MAR01023, EC 3.3.2.9, 3.3.2.10
   5,6-epoxytetraene + H2O ⇌ lipoxin B4  (peroxisome)
   Genes: EPHX2 or EPHX1
   Evidence: PMID 11323741, 9870464

110. MAR01028, EC 3.3.2.9, 3.3.2.10
   5,6-epoxytetraene + H2O ⇌ lipoxin A4  (peroxisome)
   Genes: EPHX2 or EPHX1
   Evidence: PMID 9870464, 11323741

111. MAR00996, EC 1.14.99.1
   arachidonate + H+ + NADPH + O2 → 15(R)-HETE + H2O + NADP+  (peroxisome)
   Genes: PTGS2 or PTGS1

112. MAR00999, EC 1.13.11.34
   15(R)-HETE + O2 → (5S,6S)-epoxy-(15R)-hydroxy-ETE + H2O  (peroxisome)
   Genes: ALOX5
   Evidence: PMID 11323741, 11323741, 9870464

113. MAR01003, EC 3.3.2.9, 3.3.2.10
   (5S,6S)-epoxy-(15R)-hydroxy-ETE + H2O ⇌ 15-epi-lipoxin A4  (peroxisome)
   Genes: EPHX2 or EPHX1
   Evidence: PMID 11323741, 9870464, 11323741

114. MAR01007, EC 3.3.2.9, 3.3.2.10
   (5S,6S)-epoxy-(15R)-hydroxy-ETE + H2O ⇌ 15-epi-lipoxin B4  (peroxisome)
   Genes: EPHX2 or EPHX1
   Evidence: PMID 11323741, 11323741, 9870464

115. MAR01034, EC 1.13.11.31
   arachidonate + O2 → 12(S)-HPETE  (peroxisome)
   Genes: ALOX12

116. MAR01048, EC 1.11.1.9
   12(S)-HPETE ⇌ hepoxilin A3  (peroxisome)
   Genes: GPX7 or PRDX6 or GPX8 or GPX4 or GPX2 or GPX6 or GPX3 or GPX5 or GPX1
   Evidence: PMID 9837935, 3942774, 2377602, 10224163

117. MAR01054, EC 2.5.1.18
   GSH + hepoxilin A3 ⇌ hepoxilin A3-c  (peroxisome)
   Genes: MGST1 or GSTO2 or GSTP1 or MGST2 or GSTT2 or GSTZ1 or GSTT2B or GSTM1 or GSTM5 or GSTM3 or MGST3 or PTGES or GSTO1 or HPGDS or GSTM4 or GSTA4 or GSTA3 or GSTA5 or GSTK1 or GSTM2 or GSTA1 or GSTA2
   Evidence: PMID 9755286

118. MAR01058, EC 3.3.2.9, 3.3.2.10
   H2O + hepoxilin A3 ⇌ trioxilin A3  (peroxisome)
   Genes: EPHX2 or EPHX1
   Evidence: PMID 3942774

Subsystem: Arachidonic acid metabolism